D-Glutamine and D-glutamate metabolism in Sulcia muelleri (strain GWSS)
Subsystem of Path2Models BMID000000141135, a genome-scale metabolic model of Sulcia muelleri (strain GWSS). It holds 3 reactions and 2 genes.
The model assigns no subsystems; reactions are grouped by the KEGG pathway of their KEGG reaction, so a group may be only a fragment of its pathway. Arrows are two-way because the pipeline did not curate directions.

1. L-Glutamine amidohydrolase (MNXR32746_i), EC 1.4.1.13, 1.4.7.1, 3.5.1.2, 3.5.1.38, 4.3.3.6, 6.3.5.4, 6.3.5.5
   H2O + L-glutamine zwitterion <-> NH4(+) + L-glutamate  (intracellular)
   Genes: MetaCyc_GHLI_110_MONOMER

2. L-glutamate:NAD+ oxidoreductase (deaminating) (MNXR32818_i), EC 1.4.1.2, 1.4.1.3, 1.4.1.4
   H2O + NAD(+) + L-glutamate <-> H(+) + NADH(2-) + NH4(+) + 2-oxoglutarate  (intracellular)
   Genes: SMGWSS_210

3. L-Glutamate:NADP+ oxidoreductase (deaminating) (MNXR33333_i), EC 1.4.1.13, 1.4.1.2, 1.4.1.3, 1.4.1.4
   H2O + NADP(+) + L-glutamate <-> H(+) + NH4(+) + 2-oxoglutarate + NADPH  (intracellular)
   Genes: SMGWSS_210